Pathway: Xylene degradation - Bacillus amyloliquefaciens TA208
KEGG pathway baz00622
Organism: Bacillus amyloliquefaciens TA208 (Prokaryotes > Bacteria > Bacilli > Bacillus)
Derived from the reference map by orthology, which does not show that the pathway is active here.
Class: Metabolism > Xenobiotics biodegradation and metabolism

[Reactions]
  4-Methylcatechol => 2-Hydroxy-5-methyl-cis,cis-muconic semialdehyde. 4-Methylcatechol + Oxygen <=> 2-Hydroxy-5-methyl-cis,cis-muconic semialdehyde (R05295, EC 1.13.11.2). Catalysed by catechol 2,3-dioxygenase: yfiE (BAMTA208_03815).
  2-Hydroxy-5-methyl-cis,cis-muconate <=> 2-Oxo-5-methyl-cis-muconate (R05389, EC 5.3.2.6). Catalysed by 4-oxalocrotonate tautomerase: ywhB (BAMTA208_18965).
  2,3-Dihydroxytoluene => 2-Hydroxy-6-keto-2,4-heptadienoate. 2,3-Dihydroxytoluene + Oxygen <=> 2-Hydroxy-6-keto-2,4-heptadienoate (R04089, EC 1.13.11.2). Catalysed by catechol 2,3-dioxygenase: yfiE.
